A KEGG organism pathway
Organism: Acetobacter pasteurianus IFO 3283-26 (Prokaryotes > Bacteria > Alphaproteobacteria > Acetobacter)
Projected from a reference pathway through KEGG orthologs, so not all of it need apply to this organism.
Only part of this genome's gene assignments is listed here.

Reaction sequence 1
1. Phosphatidylethanolamine => Phosphatidyl-N-methylethanolamine. S-Adenosyl-L-methionine + Phosphatidylethanolamine <=> S-Adenosyl-L-homocysteine + Phosphatidyl-N-methylethanolamine (R02056, EC 2.1.1.17). Catalysed by phosphatidylethanolamine/phosphatidyl-N-methylethanolamine N-methyltransferase: APA26_16840.
2. Phosphatidyl-N-methylethanolamine => Phosphatidyl-N-dimethylethanolamine. S-Adenosyl-L-methionine + Phosphatidyl-N-methylethanolamine <=> S-Adenosyl-L-homocysteine + Phosphatidyl-N-dimethylethanolamine (R03424, EC 2.1.1.71). Catalysed by phosphatidylethanolamine/phosphatidyl-N-methylethanolamine N-methyltransferase: APA26_16840.
3. Phosphatidyl-N-dimethylethanolamine => Phosphatidylcholine. S-Adenosyl-L-methionine + Phosphatidyl-N-dimethylethanolamine <=> S-Adenosyl-L-homocysteine + Phosphatidylcholine (R01320, EC 2.1.1.71). Catalysed by phosphatidylethanolamine/phosphatidyl-N-methylethanolamine N-methyltransferase: APA26_16840.

Reaction sequence 2
1. Phosphatidate => CDP-diacylglycerol. CTP + Phosphatidate <=> Diphosphate + CDP-diacylglycerol (R01799, EC 2.7.7.41). Catalysed by phosphatidate cytidylyltransferase: APA26_06530.
2. CDP-diacylglycerol => Phosphatidylserine. CDP-diacylglycerol + L-Serine <=> CMP + Phosphatidylserine (R01800, EC 2.7.8.8). Catalysed by CDP-diacylglycerol---serine O-phosphatidyltransferase: APA26_07820.
3. Phosphatidylserine => Phosphatidylethanolamine. Phosphatidylserine <=> Phosphatidylethanolamine + CO2 (R02055, EC 4.1.1.65). Catalysed by phosphatidylserine decarboxylase: APA26_07830.

Further reactions
* Phosphatidylcholine => Choline phosphate + 1,2-Diacyl-sn-glycerol. Phosphatidylcholine + H2O <=> 1,2-Diacyl-sn-glycerol + Choline phosphate (R01312, EC 3.1.4.3). Catalysed by phospholipase C: APA26_15180.
* sn-Glycero-3-phosphocholine => sn-Glycerol 3-phosphate + Choline. sn-Glycero-3-phosphocholine + H2O <=> Choline + sn-Glycerol 3-phosphate (R01030, EC 3.1.4.46). Catalysed by glycerophosphoryl diester phosphodiesterase: APA26_40680.
* sn-Glycerol 3-phosphate <=> Glycerone phosphate. sn-Glycerol 3-phosphate + NAD+ <=> Glycerone phosphate + NADH + H+ (R00842, EC 1.1.1.94). Catalysed by glycerol-3-phosphate dehydrogenase (NAD(P)+): APA26_04490.
* 1-Acyl-sn-glycerol 3-phosphate => Phosphatidate. Phosphatidate + CoA <=> 1-Acyl-sn-glycerol 3-phosphate + Acyl-CoA (R02241, EC 2.3.1.51). Catalysed by 1-acyl-sn-glycerol-3-phosphate acyltransferase: APA26_07720.
* sn-Glycerol 3-phosphate <=> Glycerone phosphate. sn-Glycerol 3-phosphate + NADP+ <=> Glycerone phosphate + NADPH + H+ (R00844, EC 1.1.1.94). Catalysed by glycerol-3-phosphate dehydrogenase (NAD(P)+): APA26_04490.
* sn-Glycerol 3-phosphate <=> Glycerone phosphate. sn-Glycerol 3-phosphate + FAD <=> Glycerone phosphate + FADH2 (R00848, EC 1.1.5.3). Catalysed by glycerol-3-phosphate dehydrogenase: APA26_12570.
* sn-Glycerol 3-phosphate => 1-Acyl-sn-glycerol 3-phosphate. Acyl phosphate + sn-Glycerol 3-phosphate <=> 1-Acyl-sn-glycerol 3-phosphate + Orthophosphate (R12241, EC 2.3.1.275). Catalysed by acyl phosphate:glycerol-3-phosphate acyltransferase: APA26_07590.
* Phosphatidylethanolamine => Ethanolamine phosphate + 1,2-Diacyl-sn-glycerol. Phosphatidylethanolamine + H2O <=> 1,2-Diacyl-sn-glycerol + Ethanolamine phosphate (R02052, EC 3.1.4.3). Catalysed by phospholipase C: APA26_15180.
* Ethanolamine <=> Acetaldehyde. Ethanolamine <=> Acetaldehyde + Ammonia (R00749, EC 4.3.1.7). Catalysed by ethanolamine ammonia-lyase large subunit: APA26_01370; ethanolamine ammonia-lyase small subunit: APA26_01380.
* sn-Glycero-3-phosphoethanolamine => Ethanolamine + sn-Glycerol 3-phosphate. sn-Glycero-3-phosphoethanolamine + H2O <=> Ethanolamine + sn-Glycerol 3-phosphate (R01470, EC 3.1.4.46). Catalysed by glycerophosphoryl diester phosphodiesterase: APA26_40680.
* CDP-diacylglycerol => Phosphatidylglycerophosphate. CDP-diacylglycerol + sn-Glycerol 3-phosphate <=> CMP + Phosphatidylglycerophosphate (R01801, EC 2.7.8.5). Catalysed by CDP-diacylglycerol---glycerol-3-phosphate 3-phosphatidyltransferase: APA26_10860.
* Phosphatidylglycerophosphate => Phosphatidylglycerol. Phosphatidylglycerophosphate + H2O <=> Phosphatidylglycerol + Orthophosphate (R02029, EC 3.1.3.27). Catalysed by phosphatidylglycerophosphatase A: APA26_12100.
* Phosphatidylglycerol => 1,2-Diacyl-sn-glycerol + 1,2-Diacyl-sn-glycerol. Phosphatidylglycerol + H2O <=> 1,2-Diacyl-sn-glycerol + sn-Glycerol 3-phosphate (R02027, EC 3.1.4.3). Catalysed by phospholipase C: APA26_15180.

The pathway described above: Glycerophospholipid metabolism - Acetobacter pasteurianus IFO 3283-26
KEGG pathway apx00564
Class: Metabolism > Lipid metabolism

Modules complete in this genome
* Phosphatidylcholine (PC) biosynthesis, PE => PC (M00091)
* Phosphatidylethanolamine (PE) biosynthesis, PA => PS => PE (M00093)
